Pathway: Biosynthesis of amino acids - Trachemys scripta elegans (red-eared slider)
KEGG pathway tst01230
Organism: Trachemys scripta elegans (red-eared slider) (Eukaryotes > Animals > Reptiles > Testudines)
Genes are placed on KEGG's reference pathway by orthology. The organism may not use every step.
Class: Pathway map

This map presents a modular architecture of the biosynthesis pathways of twenty amino acids, which may be viewed as consisting of the core part and its extensions. The core part is the KEGG module for conversion of three-carbon compounds from glyceraldehyde-3P to pyruvate, together with the pathways around serine and glycine. This KEGG module is the most conserved one in the KEGG MODULE database and is found in almost all the completely sequenced genomes. The extensions are the pathways containing the reaction modules RM001, RM033, RM032, and RM002 for biosynthesis of branched-chain amino acids (left) and basic amino acids (bottom), and the pathways for biosynthesis of histidine and aromatic amino acids (top right). It is interesting to note that the so-called essential amino acids that cannot be synthesized in human and other organisms generally appear in these extensions. Furthermore, the bottom extension of basic amino acids appears to be most divergent containing multiple pathways for lysine biosynthesis and multiple gene sets for arginine biosynthesis.

Glycolysis, core module involving three-carbon compounds (module M00002, complete in this genome):
(1) Glycerone phosphate <=> D-Glyceraldehyde 3-phosphate. D-Glyceraldehyde 3-phosphate <=> Glycerone phosphate (R01015, EC 5.3.1.1). Catalysed by triosephosphate isomerase (TIM): TPI1 (117885796).
(2) D-Glyceraldehyde 3-phosphate <=> 3-Phospho-D-glyceroyl phosphate. D-Glyceraldehyde 3-phosphate + Orthophosphate + NAD+ <=> 3-Phospho-D-glyceroyl phosphate + NADH + H+ (R01061, EC 1.2.1.12). Catalysed by glyceraldehyde 3-phosphate dehydrogenase (phosphorylating): GAPDH (117885999).
(3) 3-Phospho-D-glyceroyl phosphate <=> 3-Phospho-D-glycerate. ATP + 3-Phospho-D-glycerate <=> ADP + 3-Phospho-D-glyceroyl phosphate (R01512, EC 2.7.2.3). Catalysed by phosphoglycerate kinase: PGK1 (117883180).
(4) 3-Phospho-D-glycerate <=> 2-Phospho-D-glycerate. 2-Phospho-D-glycerate <=> 3-Phospho-D-glycerate (R01518, EC 5.4.2.11). Catalysed by 2,3-bisphosphoglycerate-dependent phosphoglycerate mutase: 117872805, PGAM1 (117880276).
(5) 2-Phospho-D-glycerate <=> Phosphoenolpyruvate. 2-Phospho-D-glycerate <=> Phosphoenolpyruvate + H2O (R00658, EC 4.2.1.11). Catalysed by enolase 1/2/3: ENO1 (117867852), ENO2 (117885725); enolase 4: ENO4 (117880897).
(6) Phosphoenolpyruvate => Pyruvate. ATP + Pyruvate <=> ADP + Phosphoenolpyruvate (R00200, EC 2.7.1.40). Catalysed by pyruvate kinase: PKM (117884453).

Urea cycle (module M00029, complete in this genome):
(1) Ammonia => Carbamoyl phosphate. 2 ATP + Ammonia + CO2 + H2O <=> 2 ADP + Orthophosphate + Carbamoyl phosphate (R00149, EC 6.3.4.16). Catalysed by carbamoyl-phosphate synthase (ammonia): CPS1 (117884622).
(2) Carbamoyl phosphate + L-Ornithine => L-Citrulline. Carbamoyl phosphate + L-Ornithine <=> Orthophosphate + L-Citrulline (R01398, EC 2.1.3.3). Catalysed by ornithine carbamoyltransferase: OTC (117868505).
(3) L-Citrulline + L-Aspartate => N-(L-Arginino)succinate. ATP + L-Citrulline + L-Aspartate <=> AMP + Diphosphate + N-(L-Arginino)succinate (R01954, EC 6.3.4.5). Catalysed by argininosuccinate synthase: ASS1 (117889480).
(4) N-(L-Arginino)succinate => L-Arginine + Fumarate. N-(L-Arginino)succinate <=> Fumarate + L-Arginine (R01086, EC 4.3.2.1). Catalysed by argininosuccinate lyase: ASL (117867507).
(5) L-Arginine => L-Ornithine + Urea. L-Arginine + H2O <=> L-Ornithine + Urea (R00551, EC 3.5.3.1). Catalysed by arginase: ARG1 (117874936), ARG2 (117876881).

Pentose phosphate pathway, non-oxidative phase, fructose-6P => ribose-5P (module M00007, complete in this genome):
(1) D-Fructose 6-phosphate + D-Glyceraldehyde 3-phosphate <=> D-Erythrose 4-phosphate + D-Xylulose 5-phosphate (R01067, EC 2.2.1.1). Catalysed by transketolase: TKT (117880048).
(2) D-Erythrose 4-phosphate + D-Fructose 6-phosphate <=> Sedoheptulose 7-phosphate + D-Glyceraldehyde 3-phosphate. Sedoheptulose 7-phosphate + D-Glyceraldehyde 3-phosphate <=> D-Erythrose 4-phosphate + D-Fructose 6-phosphate (R08575, EC 2.2.1.2). Catalysed by transaldolase: TALDO1 (117877360).
(3) Sedoheptulose 7-phosphate + D-Glyceraldehyde 3-phosphate <=> D-Ribose 5-phosphate + D-Xylulose 5-phosphate (R01641, EC 2.2.1.1). Catalysed by transketolase: TKT.
(4) D-Xylulose 5-phosphate <=> D-Ribulose 5-phosphate. D-Ribulose 5-phosphate <=> D-Xylulose 5-phosphate (R01529, EC 5.1.3.1). Catalysed by ribulose-phosphate 3-epimerase: RPE (117885246).
(5) D-Ribulose 5-phosphate <=> D-Ribose 5-phosphate. D-Ribose 5-phosphate <=> D-Ribulose 5-phosphate (R01056, EC 5.3.1.6). Catalysed by ribose 5-phosphate isomerase A: RPIA (117878075).

Citrate cycle, first carbon oxidation, oxaloacetate => 2-oxoglutarate (module M00010, complete in this genome):
(1) Oxaloacetate + Acetyl-CoA => Citrate. Citrate + CoA <=> Acetyl-CoA + H2O + Oxaloacetate (R00351, EC 2.3.3.1). Catalysed by citrate synthase: CS (117888794).
(2) Citrate => Isocitrate. Citrate <=> cis-Aconitate + H2O (R01325, EC 4.2.1.3). Catalysed by aconitate hydratase: ACO1 (117878853), ACO2 (117879864). Then: Isocitrate <=> cis-Aconitate + H2O (R01900, EC 4.2.1.3). Catalysed by aconitate hydratase: ACO1, ACO2. Alternatively: Citrate <=> Isocitrate (R01324, EC 4.2.1.3). Catalysed by aconitate hydratase: ACO1, ACO2.
(3) Isocitrate => 2-Oxoglutarate. Isocitrate + NADP+ <=> Oxalosuccinate + NADPH + H+ (R01899, EC 1.1.1.42). Catalysed by isocitrate dehydrogenase: IDH2 (117883767), IDH1 (117884833). Then: Oxalosuccinate <=> 2-Oxoglutarate + CO2 (R00268, EC 1.1.1.42). Catalysed by isocitrate dehydrogenase: IDH2, IDH1. Alternatively: Isocitrate + NADP+ <=> 2-Oxoglutarate + CO2 + NADPH + H+ (R00267, EC 1.1.1.42). Catalysed by isocitrate dehydrogenase: IDH2, IDH1. Alternatively: Isocitrate + NAD+ <=> 2-Oxoglutarate + CO2 + NADH + H+ (R00709, EC 1.1.1.41). Catalysed by isocitrate dehydrogenase (NAD+): IDH3B (117878126), IDH3A (117883855).

Serine biosynthesis, glycerate-3P => serine (module M00020, complete in this genome):
(1) 3-Phospho-D-glycerate <=> 3-Phosphonooxypyruvate. 3-Phospho-D-glycerate + NAD+ <=> 3-Phosphonooxypyruvate + NADH + H+ (R01513, EC 1.1.1.95). Catalysed by D-3-phosphoglycerate dehydrogenase / 2-oxoglutarate reductase: PHGDH (117881367).
(2) 3-Phosphonooxypyruvate <=> O-Phospho-L-serine. O-Phospho-L-serine + 2-Oxoglutarate <=> 3-Phosphonooxypyruvate + L-Glutamate (R04173, EC 2.6.1.52). Catalysed by phosphoserine aminotransferase: PSAT1 (117879266).
(3) O-Phospho-L-serine => L-Serine. O-Phospho-L-serine + H2O <=> L-Serine + Orthophosphate (R00582, EC 3.1.3.3). Catalysed by phosphoserine phosphatase: PSPH (117867608).

Proline biosynthesis, glutamate => proline (module M00015, complete in this genome):
(1) L-Glutamate => L-Glutamyl 5-phosphate. ATP + L-Glutamate <=> ADP + L-Glutamyl 5-phosphate (R00239, EC 2.7.2.11). Catalysed by delta-1-pyrroline-5-carboxylate synthetase: ALDH18A1 (117879910).
(2) L-Glutamyl 5-phosphate => L-Glutamate 5-semialdehyde. L-Glutamate 5-semialdehyde + Orthophosphate + NADP+ <=> L-Glutamyl 5-phosphate + NADPH + H+ (R03313, EC 1.2.1.41). Catalysed by delta-1-pyrroline-5-carboxylate synthetase: ALDH18A1.
(3) L-Glutamate 5-semialdehyde => (S)-1-Pyrroline-5-carboxylate. L-Glutamate 5-semialdehyde <=> (S)-1-Pyrroline-5-carboxylate + H2O (R03314). Non-enzymatic.
(4) (S)-1-Pyrroline-5-carboxylate => L-Proline. L-Proline + NADP+ <=> (S)-1-Pyrroline-5-carboxylate + NADPH + H+ (R01251, EC 1.5.1.2). Catalysed by pyrroline-5-carboxylate reductase: PYCR3 (117873866).

Cysteine biosynthesis, homocysteine + serine => cysteine (module M00338, complete in this genome):
(1) L-Serine + L-Homocysteine => L-Cystathionine. L-Serine + L-Homocysteine <=> L-Cystathionine + H2O (R01290, EC 4.2.1.22). Catalysed by cystathionine beta-synthase: 117868032, 117868046.
(2) L-Cystathionine => L-Cysteine. L-Cystathionine + H2O <=> L-Cysteine + Ammonia + 2-Oxobutanoate (R01001, EC 4.4.1.1). Catalysed by cystathionine gamma-lyase: CTH (117881684).

Further reactions:
* 3-Methyl-2-oxobutanoic acid <=> L-Valine. L-Valine + 2-Oxoglutarate <=> 3-Methyl-2-oxobutanoic acid + L-Glutamate (R01214, EC 2.6.1.42). Catalysed by branched-chain amino acid aminotransferase: BCAT1 (117883235), BCAT2 (117888949).
* (S)-3-Methyl-2-oxopentanoic acid <=> L-Isoleucine. L-Isoleucine + 2-Oxoglutarate <=> (S)-3-Methyl-2-oxopentanoic acid + L-Glutamate (R02199, EC 2.6.1.42). Catalysed by branched-chain amino acid aminotransferase: BCAT1, BCAT2.
* L-Homocysteine => L-Methionine. 5-Methyltetrahydrofolate + L-Homocysteine <=> Tetrahydrofolate + L-Methionine (R00946, EC 2.1.1.13). Catalysed by 5-methyltetrahydrofolate--homocysteine methyltransferase: MTR (117874681).
* L-Glutamate => N-Acetyl-L-glutamate. Acetyl-CoA + L-Glutamate <=> CoA + N-Acetyl-L-glutamate (R00259, EC 2.3.1.1). Catalysed by N-acetylglutamate synthase: NAGS (117869238).
* L-Threonine => 2-Oxobutanoate. L-Threonine <=> 2-Oxobutanoate + Ammonia (R00996, EC 4.3.1.19). Catalysed by threonine dehydratase: 117879994; L-serine/L-threonine ammonia-lyase: SDSL (117888279), 117888329.
* L-Methionine => S-Adenosyl-L-methionine. Orthophosphate + Diphosphate + S-Adenosyl-L-methionine <=> ATP + L-Methionine + H2O (R00177, EC 2.5.1.6). Catalysed by S-adenosylmethionine synthetase: MAT2A (117872831), 117879541, MAT1A (117880186), MAT2B (117881853).
* N-Acetylornithine => L-Ornithine. N-Acetylornithine + H2O <=> Acetate + L-Ornithine (R00669, EC 3.5.1.14). Catalysed by aminoacylase: ACY1 (117880489).
* D-Fructose 6-phosphate <=> D-Fructose 1,6-bisphosphate. ATP + D-Fructose 6-phosphate <=> ADP + D-Fructose 1,6-bisphosphate (R00756, EC 2.7.1.11). Catalysed by 6-phosphofructokinase 1: PFKP (117872058), PFKL (117882601), PFKM (117888596).
* D-Fructose 1,6-bisphosphate <=> D-Glyceraldehyde 3-phosphate. D-Fructose 1,6-bisphosphate <=> Glycerone phosphate + D-Glyceraldehyde 3-phosphate (R01068, EC 4.1.2.13). Catalysed by fructose-bisphosphate aldolase, class I: ALDOB (117878679).
* Phenylpyruvate => L-Phenylalanine. L-Phenylalanine + 2-Oxoglutarate <=> Phenylpyruvate + L-Glutamate (R00694, EC 2.6.1.1). Catalysed by aspartate aminotransferase, cytoplasmic: GOT1L1 (117871776), GOT1 (117880213); aspartate aminotransferase, mitochondrial: GOT2 (117886862).
* 3-(4-Hydroxyphenyl)pyruvate => L-Tyrosine. L-Tyrosine + 2-Oxoglutarate <=> 3-(4-Hydroxyphenyl)pyruvate + L-Glutamate (R00734, EC 2.6.1.1). Catalysed by aspartate aminotransferase, cytoplasmic: GOT1L1, GOT1; aspartate aminotransferase, mitochondrial: GOT2.
* D-Ribose 5-phosphate => 5-Phospho-alpha-D-ribose 1-diphosphate. ATP + D-Ribose 5-phosphate <=> AMP + 5-Phospho-alpha-D-ribose 1-diphosphate (R01049, EC 2.7.6.1). Catalysed by ribose-phosphate pyrophosphokinase: PRPS2 (117869906), PRPS1 (117882798).
* Pyruvate => Oxaloacetate. ATP + Pyruvate + HCO3- <=> ADP + Orthophosphate + Oxaloacetate (R00344, EC 6.4.1.1). Catalysed by pyruvate carboxylase: PC (117880169).
* L-Aspartate <=> Oxaloacetate. L-Aspartate + 2-Oxoglutarate <=> Oxaloacetate + L-Glutamate (R00355, EC 2.6.1.1). Catalysed by aspartate aminotransferase, cytoplasmic: GOT1L1, GOT1; aspartate aminotransferase, mitochondrial: GOT2.
* L-Aspartate => L-Asparagine. ATP + L-Aspartate + L-Glutamine + H2O <=> AMP + Diphosphate + L-Asparagine + L-Glutamate (R00578, EC 6.3.5.4). Catalysed by asparagine synthase (glutamine-hydrolysing): ASNS (117872241).
* L-Glutamate => L-Glutamine. ATP + L-Glutamate + Ammonia <=> ADP + Orthophosphate + L-Glutamine (R00253, EC 6.3.1.2). Catalysed by glutamine synthetase: GLUL (117881709), 117889564.
* L-Threonine <=> Glycine. L-Threonine <=> Glycine + Acetaldehyde (R00751, EC 4.1.2.48). Catalysed by threonine aldolase: 117887760.
* Glycine <=> L-Serine. 5,10-Methylenetetrahydrofolate + Glycine + H2O <=> Tetrahydrofolate + L-Serine (R00945, EC 2.1.2.1). Catalysed by glycine hydroxymethyltransferase: SHMT1 (117883684).
* L-Serine => Pyruvate. L-Serine <=> Pyruvate + Ammonia (R00220, EC 4.3.1.17, 4.3.1.19). Catalysed by threonine dehydratase: 117879994; L-serine/L-threonine ammonia-lyase: SDSL, 117888329.
* 2-Oxoglutarate <=> L-Glutamate. L-Alanine + 2-Oxoglutarate <=> Pyruvate + L-Glutamate (R00258, EC 2.6.1.2). Catalysed by alanine transaminase: 117873878, GPT (117873879), GPT2 (117886650).
* (S)-1-Pyrroline-5-carboxylate => L-Proline. L-Proline + NAD+ <=> (S)-1-Pyrroline-5-carboxylate + NADH + H+ (R01248, EC 1.5.1.2). Catalysed by pyrroline-5-carboxylate reductase: PYCR3.
* L-Phenylalanine => L-Tyrosine. Tetrahydrobiopterin + L-Phenylalanine + Oxygen <=> Dihydrobiopterin + L-Tyrosine + H2O (R01795, EC 1.14.16.1). Catalysed by phenylalanine-4-hydroxylase: PAH (117881438).
* L-Leucine <=> 4-Methyl-2-oxopentanoate. L-Leucine + 2-Oxoglutarate <=> 4-Methyl-2-oxopentanoate + L-Glutamate (R01090, EC 2.6.1.42). Catalysed by branched-chain amino acid aminotransferase: BCAT1, BCAT2.

Modules complete in this genome:
* Serine biosynthesis, glycerate-3P => serine (M00020)
* Urea cycle (M00029)
* Cysteine biosynthesis, homocysteine + serine => cysteine (M00338)
* Citrate cycle, first carbon oxidation, oxaloacetate => 2-oxoglutarate (M00010)
* Glycolysis, core module involving three-carbon compounds (M00002)
* PRPP biosynthesis, ribose-5P => PRPP (M00005)
* Pentose phosphate pathway, non-oxidative phase, fructose-6P => ribose-5P (M00007)
* Proline biosynthesis, glutamate => proline (M00015)
* Arginine biosynthesis, ornithine => arginine (M00844)
